# Pyruvate metabolism - Candidatus Portiera aleyrodidarum TV-BCN
KEGG pathway plb00620
Organism: Candidatus Portiera aleyrodidarum TV-BCN (Prokaryotes > Bacteria > other Gammaproteobacteria > Portiera)
Derived from the reference map by orthology, which does not show that the pathway is active here.
Class: Metabolism > Carbohydrate metabolism

Pyruvate oxidation, pyruvate => acetyl-CoA (module M00307, complete in this genome):
1) Pyruvate + Thiamin diphosphate => 2-(alpha-Hydroxyethyl)thiamine diphosphate. Pyruvate + Thiamin diphosphate <=> 2-(alpha-Hydroxyethyl)thiamine diphosphate + CO2 (R00014, EC 1.2.4.1). Catalysed by pyruvate dehydrogenase E1 component: aceE (PTV_169).
2) 2-(alpha-Hydroxyethyl)thiamine diphosphate + Enzyme N6-(lipoyl)lysine <=> [Dihydrolipoyllysine-residue acetyltransferase] S-acetyldihydrolipoyllysine + Thiamin diphosphate (R03270, EC 1.2.4.1). Catalysed by pyruvate dehydrogenase E1 component: aceE.
3) [Dihydrolipoyllysine-residue acetyltransferase] S-acetyldihydrolipoyllysine <=> Acetyl-CoA + Enzyme N6-(dihydrolipoyl)lysine. Acetyl-CoA + Enzyme N6-(dihydrolipoyl)lysine <=> CoA + [Dihydrolipoyllysine-residue acetyltransferase] S-acetyldihydrolipoyllysine (R02569, EC 2.3.1.12). Catalysed by pyruvate dehydrogenase E2 component (dihydrolipoyllysine-residue acetyltransferase): aceF (PTV_168).
* Alternative to steps 1-3: Pyruvate => Acetyl-CoA. Pyruvate + CoA + NAD+ <=> Acetyl-CoA + CO2 + NADH + H+ (R00209, EC 1.2.1.104). Catalysed by pyruvate dehydrogenase E1 component: aceE; dihydrolipoyl dehydrogenase: lpd (PTV_076); pyruvate dehydrogenase E2 component (dihydrolipoyllysine-residue acetyltransferase): aceF.
4) Enzyme N6-(dihydrolipoyl)lysine <=> Enzyme N6-(lipoyl)lysine. Enzyme N6-(dihydrolipoyl)lysine + NAD+ <=> Enzyme N6-(lipoyl)lysine + NADH + H+ (R07618, EC 1.8.1.4). Catalysed by dihydrolipoyl dehydrogenase: lpd.

Further reactions:
* Acetyl-CoA => alpha-Isopropylmalate. alpha-Isopropylmalate + CoA <=> Acetyl-CoA + 3-Methyl-2-oxobutanoic acid + H2O (R01213, EC 2.3.3.13). Catalysed by 2-isopropylmalate synthase: leuA (PTV_041).

Modules complete in this genome:
* Pyruvate oxidation, pyruvate => acetyl-CoA (M00307)
